Generated by homology with MetaCyc database (JunGeng/Microbiota-D3): pentose phosphate pathway (non-oxidative branch)
Organism: Eubacterium limosum
4 reactions and 6 genes.

1. transketolase;D-fructose 6-phosphate:D-glyceraldehyde-3-phosphate glycolaldehydetransferase, EC 2.2.1.1
   D-erythrose 4-phosphate + D-xylulose 5-phosphate ⇌ beta-D-fructofuranose 6-phosphate + D-glyceraldehyde 3-phosphate  (system)
   Genes: B2M23_RS06005 or B2M23_RS06920

2. transketolase;sedoheptulose-7-phosphate:D-glyceraldehyde-3-phosphate glycoaldehyde transferase, EC 2.2.1.1
   Sedoheptulose7-phosphate + D-glyceraldehyde 3-phosphate ⇌ ribose-5-phosphate + D-xylulose 5-phosphate  (system)
   Genes: B2M23_RS06005 or B2M23_RS06920

3. ribose-5-phosphate isomerase;ribose-5-phosphate isomerase A;ribose 5-phosphate isomerase, EC 5.3.1.6
   ribose-5-phosphate ⇌ D-ribulose 5-phosphate  (system)
   Genes: rpiB

4. ribulose-phosphate 3-epimerase;ribulose phosphate 3-epimerase;pentose-5-phosphate 3-epimerase, EC 5.1.3.1
   D-ribulose 5-phosphate ⇌ D-xylulose 5-phosphate  (system)
   Genes: B2M23_RS02795 or rpe or WP_081571084.1

Genes: B2M23_RS06005, B2M23_RS06920, B2M23_RS02795, rpe, WP_081571084.1, rpiB